map00240 in an organism or community that the file does not name
Subsystem of A1 (SystemsBioinformatics/pub-data), a genome-scale metabolic model of an organism or community that the file does not name. It holds 46 reactions and 29 genes.

1. Nucleoside-diphosphate kinase (ATP:GDP) (NDPK1), EC 2.7.4.6
   ATP C10H12N5O13P3 + GDP C10H12N5O11P2 <-> ADP C10H12N5O10P2 + GTP C10H12N5O14P3  (cytosol)
   Genes: (BP2202) or (BP2769)

2. 5'-nucleotidase (XMP) (NTD10), EC 3.1.3.5
   H2O + Xanthosine 5'-phosphate -> Phosphate + Xanthosine  (cytosol)
   Genes: BP1719

3. Malonic semialdehyde reductase (MSAR), EC 1.1.1.-, 1.1.1.298
   H+ + Malonate semialdehyde + NADPH -> 3-Hydroxypropanoate + NADP+  (cytosol)
   Genes: BP1241

4. Ribonucleoside-diphosphate reductase (GDP) (RNDR2), EC 1.17.4.1
   Reduced thioredoxin + GDP C10H12N5O11P2 -> DGDP C10H12N5O10P2 + Oxidized thioredoxin + H2O  (cytosol)
   Genes: BP1263 and BP2984 and BP2983

5. Nucleoside-diphosphate kinase (ATP:dGDP) (NDPK5), EC 2.7.4.6
   DGDP C10H12N5O10P2 + ATP C10H12N5O13P3 <-> ADP C10H12N5O10P2 + DGTP C10H12N5O13P3  (cytosol)
   Genes: (BP2202) or (BP2769)

6. Ribonucleoside-diphosphate reductase (ADP) (RNDR1), EC 1.17.4.1
   ADP C10H12N5O10P2 + Reduced thioredoxin -> Oxidized thioredoxin + H2O + DADP C10H12N5O9P2  (cytosol)
   Genes: BP1263 and BP2984 and BP2983

7. Nucleoside-diphosphate kinase (ATP:dADP) (NDPK8), EC 2.7.4.6
   DADP C10H12N5O9P2 + ATP C10H12N5O13P3 <-> ADP C10H12N5O10P2 + DATP C10H12N5O12P3  (cytosol)
   Genes: (BP2202) or (BP2769)

8. Dihydroorotase (DHORTS), EC 3.5.2.3
   H2O + (S)-Dihydroorotate <-> N-Carbamoyl-L-aspartate + H+  (cytosol)
   Genes: BP3035

9. 5'-nucleotidase (dGMP) (NTD8), EC 3.1.3.5, 3.1.3.89
   DGMP C10H12N5O7P + H2O -> Phosphate + Deoxyguanosine  (cytosol)
   Genes: BP1719

10. 5'-nucleotidase (GMP) (NTD9), EC 3.1.3.5
   H2O + GMP C10H12N5O8P -> Phosphate + Guanosine  (cytosol)
   Genes: BP1719

11. 5'-nucleotidase (dAMP) (NTD6), EC 3.1.3.5, 3.1.3.89
   DAMP C10H12N5O6P + H2O -> Phosphate + Deoxyadenosine  (cytosol)
   Genes: BP1719

12. 5'-nucleotidase (AMP) (NTD7), EC 3.1.3.5
   AMP C10H12N5O7P + H2O -> Adenosine + Phosphate  (cytosol)
   Genes: BP1719

13. Adenosine kinase (ADNK1), EC 2.7.1.20, 2.7.1.74
   Adenosine + ATP C10H12N5O13P3 -> ADP C10H12N5O10P2 + H+ + AMP C10H12N5O7P  (cytosol)
   Genes: BP2769

14. Carbamoyl-phosphate synthase (glutamine-hydrolysing) (CBPS), EC 6.3.5.5
   L-Glutamine + H2O + 2 ATP C10H12N5O13P3 + Bicarbonate -> 2 H+ + Phosphate + 2 ADP C10H12N5O10P2 + Carbamoyl phosphate + L-Glutamate  (cytosol)
   Genes: BP1452 and BP1453

15. Aspartate carbamoyltransferase (ASPCT), EC 2.1.3.2
   L-Aspartate + Carbamoyl phosphate -> Phosphate + N-Carbamoyl-L-aspartate + H+  (cytosol)
   Genes: BP2562

16. Peroxyureidoacrylate hydrolase (URACPAH), EC 3.5.1.110
   Ureidoacrylate peracid + H2O -> Carbamate + Peroxyaminoacrylate + H+  (cytosol)
   Genes: BP2971

17. Nucleoside-triphosphatase (ITP) (NTP10), EC 3.6.1, 3.6.1.5
   H2O + ITP C10H11N4O14P3 -> Phosphate + IDP C10H11N4O11P2 + H+  (cytosol)
   Genes: BP2689

18. Orotate phosphoribosyltransferase (ORPT), EC 2.4.2.10
   Orotidine 5'-phosphate + Diphosphate <-> Orotate C5H3N2O4 + 5-Phospho-alpha-D-ribose 1-diphosphate  (cytosol)
   Genes: BP0370

19. Uracil phosphoribosyltransferase (UPPRT), EC 2.4.2.9
   Uracil + 5-Phospho-alpha-D-ribose 1-diphosphate -> Diphosphate + UMP C9H11N2O9P  (cytosol)
   Genes: BP1052

20. 5'-nucleotidase (UMP) (NTD2), EC 3.1.3.5
   UMP C9H11N2O9P + H2O -> Uridine + Phosphate  (cytosol)
   Genes: (BP1719) or (BP2017) or (BP0523)

21. UMP kinase (UMPK), EC 2.7.4.14, 2.7.4.22, 2.7.4.4
   UMP C9H11N2O9P + ATP C10H12N5O13P3 <-> ADP C10H12N5O10P2 + UDP C9H11N2O12P2  (cytosol)
   Genes: (BP0949) or (BP1421)

22. Nucleoside-diphosphate kinase (ATP:UDP) (NDPK2), EC 2.7.4.6
   ATP C10H12N5O13P3 + UDP C9H11N2O12P2 <-> ADP C10H12N5O10P2 + UTP C9H11N2O15P3  (cytosol)
   Genes: (BP2202) or (BP2769)

23. CTP synthase (glutamine) (CTPS2), EC 6.3.4.2
   L-Glutamine + ATP C10H12N5O13P3 + H2O + UTP C9H11N2O15P3 -> Phosphate + CTP C9H12N3O14P3 + L-Glutamate + ADP C10H12N5O10P2 + 2 H+  (cytosol)
   Genes: BP2389

24. Nucleoside-triphosphatase (CTP) (NTP5), EC 3.6.1.15, 3.6.1.5
   H2O + CTP C9H12N3O14P3 -> Phosphate + CDP C9H12N3O11P2 + H+  (cytosol)
   Genes: BP2689

25. Nucleoside-diphosphate kinase (ATP:CDP) (NDPK3), EC 2.7.4.6
   CDP C9H12N3O11P2 + ATP C10H12N5O13P3 <-> CTP C9H12N3O14P3 + ADP C10H12N5O10P2  (cytosol)
   Genes: (BP2202) or (BP2769)

26. Nucleoside triphosphate pyrophosphorylase (ctp) (NTPP4), EC 3.6.1.65, 3.6.1.8, 3.6.1.9
   H2O + CTP C9H12N3O14P3 -> CMP C9H12N3O8P + H+ + Diphosphate  (cytosol)
   Genes: BP3809

27. 5'-nucleotidase (CMP) (NTD4), EC 3.1.3.5, 3.1.3.91
   CMP C9H12N3O8P + H2O -> Phosphate + Cytidine  (cytosol)
   Genes: BP1719

28. Cytidylate kinase (CMP) (CYTK1), EC 2.7.4.14, 2.7.4.25
   CMP C9H12N3O8P + ATP C10H12N5O13P3 <-> CDP C9H12N3O11P2 + ADP C10H12N5O10P2  (cytosol)
   Genes: BP0949

29. Ribonucleoside-diphosphate reductase (CDP) (RNDR3), EC 1.17.4.1
   Reduced thioredoxin + CDP C9H12N3O11P2 -> Oxidized thioredoxin + DCDP C9H12N3O10P2 + H2O  (cytosol)
   Genes: BP1263 and BP2984 and BP2983

30. Nucleoside-diphosphate kinase (ATP:dCDP) (NDPK7), EC 2.7.4.6
   DCDP C9H12N3O10P2 + ATP C10H12N5O13P3 <-> ADP C10H12N5O10P2 + DCTP C9H12N3O13P3  (cytosol)
   Genes: (BP2202) or (BP2769)

31. Nucleoside triphosphate pyrophosphorylase (dctp) (NTPP3), EC 3.6.1.12, 3.6.1.65, 3.6.1.9
   DCTP C9H12N3O13P3 + H2O -> H+ + DCMP C9H12N3O7P + Diphosphate  (cytosol)
   Genes: BP3809

32. 5'-nucleotidase (dCMP) (NTD3), EC 3.1.3.5, 3.1.3.89
   H2O + DCMP C9H12N3O7P -> Phosphate + Deoxycytidine  (cytosol)
   Genes: BP1719

33. Cytidylate kinase (dCMP) (CYTK2), EC 2.7.4.13, 2.7.4.14, 2.7.4.25
   DCMP C9H12N3O7P + ATP C10H12N5O13P3 <-> DCDP C9H12N3O10P2 + ADP C10H12N5O10P2  (cytosol)
   Genes: BP0949

34. DCTP deaminase (DCTPD), EC 3.5.4.13
   H+ + DCTP C9H12N3O13P3 + H2O -> Ammonium + DUTP C9H11N2O14P3  (cytosol)
   Genes: BP0185

35. Nucleoside-diphosphate kinase (ATP:dUDP) (NDPK6), EC 2.7.4.6
   DUDP C9H11N2O11P2 + ATP C10H12N5O13P3 <-> ADP C10H12N5O10P2 + DUTP C9H11N2O14P3  (cytosol)
   Genes: (BP2202) or (BP2769)

36. DUTP diphosphatase (DUTPDP), EC 3.6.1.-, 3.6.1.23, 3.6.1.9
   H2O + DUTP C9H11N2O14P3 -> Diphosphate + DUMP C9H11N2O8P + H+  (cytosol)
   Genes: BP2578

37. 5'-nucleotidase (dUMP) (NTD1), EC 3.1.3.5, 3.1.3.89
   DUMP C9H11N2O8P + H2O -> Phosphate + Deoxyuridine  (cytosol)
   Genes: (BP1719) or (BP2017) or (BP0523)

38. Thymidylate synthase (TMDS), EC 2.1.1.45
   DUMP C9H11N2O8P + 5,10-Methylenetetrahydrofolate -> 7,8-Dihydrofolate + DTMP C10H13N2O8P  (cytosol)
   Genes: BP3154

39. DTMP kinase (DTMPK), EC 2.7.4.12, 2.7.4.13, 2.7.4.9
   ATP C10H12N5O13P3 + DTMP C10H13N2O8P <-> ADP C10H12N5O10P2 + DTDP C10H13N2O11P2  (cytosol)
   Genes: BP1847

40. Nucleoside-diphosphate kinase (ATP:dTDP) (NDPK4), EC 2.7.4.6
   DTDP C10H13N2O11P2 + ATP C10H12N5O13P3 <-> DTTP C10H13N2O14P3 + ADP C10H12N5O10P2  (cytosol)
   Genes: (BP2202) or (BP2769)

41. 5'-nucleotidase (dTMP) (NTD5), EC 3.1.3.35, 3.1.3.5, 3.1.3.89
   DTMP C10H13N2O8P + H2O -> Thymidine C10H14N2O5 + Phosphate  (cytosol)
   Genes: (BP1719) or (BP2017) or (BP0523)

42. Nucleoside triphosphate pyrophosphorylase (utp) (NTPP8), EC 3.6.1.8, 3.6.1.9
   UTP C9H11N2O15P3 + H2O -> Diphosphate + UMP C9H11N2O9P + H+  (cytosol)
   Genes: BP2314

43. Ribonucleoside-diphosphate reductase (UDP) (RNDR4), EC 1.17.4.1
   Reduced thioredoxin + UDP C9H11N2O12P2 -> DUDP C9H11N2O11P2 + H2O + Oxidized thioredoxin  (cytosol)
   Genes: BP1263 and BP2984 and BP2983

44. Nucleoside triphosphate pyrophosphorylase (itp) (NTPP9), EC 3.6.1.-, 3.6.1.8, 3.6.1.9
   ITP C10H11N4O14P3 + H2O -> IMP C10H11N4O8P + Diphosphate + H+  (cytosol)
   Genes: BP1593

45. 5'-nucleotidase (IMP) (NTD11), EC 3.1.3.5, 3.1.3.99
   IMP C10H11N4O8P + H2O -> Inosine + Phosphate  (cytosol)
   Genes: BP1719

46. NAD diphosphatase (NADDP), EC 3.6.1.22, 3.6.1.9
   NAD+ + H2O -> AMP C10H12N5O7P + NMN C11H14N2O8P + 2 H+  (cytosol)
   Genes: (BP3711) or (BP3560)

Genes: BP2389, BP1719, BP2017, BP0523, BP2689, BP2202, BP2769, BP1241, BP1847, BP1263, BP2984, BP2983, BP3035, BP1052, BP1452, BP1453, BP2971, BP3154, BP0370, BP0949, BP1421, BP1593, BP2314, BP3809, BP2578, BP0185, BP3711, BP3560, BP2562